A KEGG organism pathway
Organism: Bifidobacterium longum BXY01 (Prokaryotes > Bacteria > Actinomycetota > Bifidobacterium)
The steps and any description are KEGG's general ones. This genome's genes are matched to them by orthology.

[Reactions]
- L-Methionine => S-Adenosyl-L-methionine. Orthophosphate + Diphosphate + S-Adenosyl-L-methionine <=> ATP + L-Methionine + H2O (R00177, EC 2.5.1.6). Catalysed by S-adenosylmethionine synthetase: GS08_07805.
- cis-beta-D-Glucosyl-2-hydroxycinnamate => cis-2-Hydroxycinnamate. cis-beta-D-Glucosyl-2-hydroxycinnamate + H2O <=> cis-2-Hydroxycinnamate + D-Glucose (R04998, EC 3.2.1.21). Catalysed by beta-glucosidase: GS08_08005.

This pathway is Biosynthesis of various plant secondary metabolites - Bifidobacterium longum BXY01.
KEGG pathway blx00999
Class: Metabolism > Biosynthesis of other secondary metabolites
